Fructose and mannose metabolism in Mycolicibacterium fortuitum
Subsystem of Mycobacterium_fortuitum_subsp_fortuitum_DSM_46621 (opencobra/cobratoolbox), a genome-scale metabolic model of Mycolicibacterium fortuitum. It holds 11 reactions and 13 genes.

1. Fucokinase (FK), EC 2.7.1.52
   ATP + L-fucose → H+ + ADP + L-Fucose 1-phosphate  (cytosol)
   Genes: g.25575.CDS.2907

2. phosphomannomutase (PMANM), EC 5.4.2.8
   D-Mannose 1-phosphate ⇌ D-Mannose 6-phosphate  (cytosol)
   Genes: g.25575.CDS.1041 or g.25575.CDS.1525

3. mannose-6-phosphate isomerase (MAN6PI), EC 5.3.1.8
   D-Mannose 6-phosphate ⇌ D-Fructose 6-phosphate  (cytosol)
   Genes: g.25575.CDS.1764

4. D-Fructose-6-phosphate D-erythrose-4-phosphate-lyase (F6PE4PL)
   phosphate + D-Fructose 6-phosphate → H2O + Acetyl phosphate + D-Erythrose 4-phosphate  (cytosol)
   Genes: g.25575.CDS.236

5. Rhamnulose-1-phosphate aldolase (RMPA), EC 4.1.2.19
   L-Rhamnulose 1-phosphate ⇌ Dihydroxyacetone phosphate + (S)-lactaldehyde  (cytosol)
   Genes: g.25575.CDS.236

6. D-Fructose 1-phosphate D-glyceraldehyde-3-phosphate-lyase (FBA2), EC 4.1.2.13
   D-Fructose 1-phosphate ⇌ D-Glyceraldehyde + Dihydroxyacetone phosphate  (cytosol)
   Genes: g.25575.CDS.2361

7. triokinase (TRIOK), EC 2.7.1.28
   ATP + D-Glyceraldehyde → H+ + ADP + Glyceraldehyde 3-phosphate  (cytosol)
   Genes: g.25575.CDS.3216

8. D-sorbitol dehydrogenase (D-fructose producing) (SBTD_D2), EC 1.1.1.14, 1.1.1.15
   NAD+ + D-glucitol → NADH + H+ + D-Fructose  (cytosol)
   Genes: g.25575.CDS.3097 or g.25575.CDS.4448

9. hexokinase (D-fructose:ATP) (HEX7), EC 2.7.1.1, 2.7.1.4
   ATP + D-Fructose → H+ + ADP + D-Fructose 6-phosphate  (cytosol)
   Genes: g.25575.CDS.386

10. ketohexokinase (KHK), EC 2.7.1.3
   ATP + D-Fructose → H+ + ADP + D-Fructose 1-phosphate  (cytosol)
   Genes: g.25575.CDS.3163 or g.25575.CDS.1366

11. xylose isomerase (XYLI2), EC 5.3.1.5
   D-glucose ⇌ D-Fructose  (cytosol)
   Genes: g.25575.CDS.5557

Genes: g.25575.CDS.236, g.25575.CDS.2361, g.25575.CDS.2907, g.25575.CDS.386, g.25575.CDS.3163, g.25575.CDS.1366, g.25575.CDS.1764, g.25575.CDS.1041, g.25575.CDS.1525, g.25575.CDS.3097, g.25575.CDS.4448, g.25575.CDS.3216, g.25575.CDS.5557